Alternate Carbon Metabolism in an organism or community that the file does not name
Subsystem of ModelinRefCondition_2mecdp (SystemsBioinformatics/cbmpy), a genome-scale metabolic model of an organism or community that the file does not name. It holds 19 reactions.
The model file names no subsystems; reactions are grouped by the subsystem or pathway that their identifiers have in BiGG, VMH, KEGG or MetaCyc, so a group may be only a fragment of its pathway.

1. UDPglucose--hexose-1-phosphate uridylyltransferase (UGLT), EC 2.7.7.12
   alpha-D-Galactose 1-phosphate + UDPglucose <=> UDPgalactose + D-Glucose 1-phosphate  (cytosol)

2. phosphoglucomutase (PGMT), EC 5.4.2.2, 5.4.2.5, 5.4.2.8
   D-Glucose 1-phosphate <=> D-Glucose 6-phosphate  (cytosol)

3. UDPglucose 4-epimerase (UDPG4E), EC 5.1.3.2
   UDPglucose <=> UDPgalactose  (cytosol)

4. lacaldehyde reductase (S-propane-1,2-diol forming) (LCARS), EC 1.1.1.77
   H+ + Nicotinamide adenine dinucleotide - reduced + L-Lactaldehyde <=> Nicotinamide adenine dinucleotide + (S)-Propane-1,2-diol  (cytosol)

5. D-fructokinase // D-fructose(D-mannose)kinase // fructokinase // fructokinase (phosphorylating) (HEX7), EC 2.7.1.1, 2.7.1.4
   ATP + D-Fructose => ADP + H+ + D-Fructose 6-phosphate  (cytosol)

6. mannose-6-phosphate isomerase (MAN6PI), EC 5.3.1.8
   D-Mannose 6-phosphate <=> D-Fructose 6-phosphate  (cytosol)

7. phosphopentomutase (PPM), EC 5.4.2, 5.4.2.2, 5.4.2.7
   alpha-D-Ribose 1-phosphate <=> alpha-D-Ribose 5-phosphate  (cytosol)

8. Phosphoglycolate phosphatase (PGLYCP), EC 3.1.3.18
   H2O + 2-Phosphoglycolate => Phosphate + Glycolate  (cytosol)

9. phosphomannomutase (PMANM), EC 5.4.2.8
   D-Mannose 1-phosphate <=> D-Mannose 6-phosphate  (cytosol)

10. Deoxyribokinase (DRBK), EC 2.7.1.15
   ATP + Deoxyribose => ADP + H+ + 2-Deoxy-D-ribose 5-phosphate  (cytosol)

11. deoxyribose-phosphate aldolase (DRPA), EC 4.1.2.4
   2-Deoxy-D-ribose 5-phosphate => Acetaldehyde + Glyceraldehyde 3-phosphate  (cytosol)

12. alcohol dehydrogenase (glycerol) (ALCD19), EC 1.1.1.21, 1.1.1.72
   H+ + Nicotinamide adenine dinucleotide - reduced + D-Glyceraldehyde <=> Nicotinamide adenine dinucleotide + Glycerol  (cytosol)

13. Glycerol dehydrogenase (GLYCDx), EC 1.1.1.6
   Nicotinamide adenine dinucleotide + Glycerol => H+ + Nicotinamide adenine dinucleotide - reduced + Dihydroxyacetone  (cytosol)

14. glycerol kinase (GLYK), EC 2.7.1.30
   ATP + Glycerol => ADP + H+ + Glycerol 3-phosphate  (cytosol)

15. glycerol-3-phosphate dehydrogenase (NAD) (G3PD2), EC 1.1.1.94
   Nicotinamide adenine dinucleotide + Glycerol 3-phosphate <=> H+ + Nicotinamide adenine dinucleotide - reduced + Dihydroxyacetone phosphate  (cytosol)

16. Phosphofructokinase (2) (PFK_2), EC 2.7.1.11, 2.7.1.144, 2.7.1.56
   ATP + D-Tagatose 6-phosphate => ADP + H+ + D-Tagatose 1,6-biphosphate  (cytosol)

17. Cytidine hydrolase (CYTDH), EC 3.2.2.3, 3.2.2.8
   H2O + Cytidine => Cytosine + D-Ribose  (cytosol)

18. ribokinase (RBK), EC 2.7.1.15
   ATP + D-Ribose => ADP + H+ + alpha-D-Ribose 5-phosphate  (cytosol)

19. tartronate semialdehyde reductase (TRSARr), EC 1.1.1, 1.1.1.60
   H+ + Nicotinamide adenine dinucleotide - reduced + 2-Hydroxy-3-oxopropanoate <=> Nicotinamide adenine dinucleotide + (R)-Glycerate  (cytosol)